Citric acid cycle in Salmonella enterica subsp enterica serovar Newport str Levine 1
Subsystem of AGORA2 Salmonella enterica subsp enterica serovar Newport str Levine 1, a genome-scale metabolic model of Salmonella enterica subsp enterica serovar Newport str Levine 1, version 2.01. It holds 23 reactions and 41 genes.

- Citrate ⇌ cis-Aconitate + H2O in the cytosol. aconitase (half-reaction A, Citrate hydro-lyase) (EC 4.2.1.3), encoded by SEENLE01_RS19785 or ((SEENLE01_RS11030 or WP_000099476.1) and SEENLE01_RS11030).
- cis-Aconitate + H2O ⇌ Isocitrate in the cytosol. aconitase (half-reaction B, Isocitrate hydro-lyase) (EC 4.2.1.3), encoded by SEENLE01_RS19785 or (SEENLE01_RS11030 and (WP_000099476.1 or SEENLE01_RS11030)).
- Isocitrate + NAD+ → 2-Oxoglutarate + CO2 + NADH in the cytosol. isocitrate dehydrogenase NAD irreversible, no gene assigned.
- 2-Oxoglutarate + H+ + Thiamine diphosphate → 3-Carboxy-1-hydroxypropyl-ThPP + CO2 in the cytosol. 2-oxoglutarate dehydrogenase (EC 1.2.4.2), encoded by 930778.3.1190_12.peg or 930778.3.1191_11.peg or 930778.3.2443_13.peg.
- 3-Carboxy-1-hydroxypropyl-ThPP + lipoamide ⇌ S-Succinyldihydrolipoamide + Thiamine diphosphate in the cytosol. 3-Carboxy-1-hydroxypropyl-ThPP:lipoamide (EC 1.2.4.2), encoded by 930778.3.1190_12.peg or 930778.3.1191_11.peg or 930778.3.2443_13.peg.
- Isocitrate + NADP+ → 2-Oxoglutarate + CO2 + NADPH in the cytosol. Isocitrate Dehydrogenase (NADP) (EC 1.1.1.42), encoded by 930778.3.1570_7.peg or 930778.3.2108_7.peg.
- Isocitrate → glyoxylate + Succinate in the cytosol. Isocitrate lyase (EC 4.1.3.1), encoded by 930778.3.3104_41.peg.
- FAD + Succinate → FADH2 + Fumarate in the cytosol. succinate dehydrogenase, no gene assigned.
- Fumarate + Menaquinol 8 → Menaquinone 8 + Succinate in the cytosol. fumarate reductase (EC 1.3.99.1), encoded by 930778.3.3925_22.peg or 930778.3.3927_24.peg or 930778.3.3928_26.peg.
- Menaquinone 8 + Succinate → Fumarate + Menaquinol 8 in the cytosol. succinate dehydrogenase (irreversible) (menaquinone8), encoded by 930778.3.1194_33.peg or 930778.3.1195_29.peg.
- 2-Demethylmenaquinol 8 + Fumarate → 2-Demethylmenaquinone 8 + Succinate in the cytosol. fumarate reductase (EC 1.3.99.1), encoded by 930778.3.3925_22.peg or 930778.3.3927_24.peg or 930778.3.3928_26.peg.
- Ubiquinone-8 + Succinate → Fumarate + Ubiquinol-8 in the cytosol. succinate dehydrogenase (irreversible) (EC 1.3.5.2), encoded by 930778.3.1194_33.peg or 930778.3.1195_29.peg.
- Fumarate + Ubiquinol-8 → Ubiquinone-8 + Succinate in the cytosol. fumarate reductase (EC 1.3.99.1), no gene assigned.
- ATP + CoA + Succinate ⇌ ADP + phosphate + Succinyl-CoA in the cytosol. succinyl-CoA synthetase (ADP-forming) (EC 6.2.1.5), encoded by 930778.3.1188_20.peg or 930778.3.1189_21.peg.
- dihydrolipoamide + Succinyl-CoA → S-Succinyldihydrolipoamide + CoA in the cytosol. succinyl-CoA:enzyme N6-(dihydrolipoyl)lysine S-succinyltransferase, irreversible, encoded by 930778.3.1190_12.peg or 930778.3.1191_11.peg or 930778.3.2443_13.peg.
- Fumarate + H2O ⇌ L-malate in the cytosol. Fumarase (EC 4.2.1.2), encoded by 930778.3.1163_36.peg or 930778.3.1164_34.peg or 930778.3.3942_36.peg or 930778.3.3972_35.peg.
- L-malate + NAD+ ⇌ H+ + NADH + Oxaloacetate in the cytosol. Malate Dehydrogenase (EC 1.1.1.299, 1.1.1.37), encoded by 930778.3.1286_38.peg or 930778.3.671_38.peg.
- ITP(3-) + Oxaloacetate → CO2 + IDP(3-) + Phosphoenolpyruvate in the cytosol. ITP oxaloacetate carboxy lyase adding ITP phosphoenolpyruvate forming, irreversible, encoded by SEENLE01_RS00515 or WP_006494236.1.
- Citrate + CoA + H+ ⇌ Acetyl-CoA + H2O + Oxaloacetate in the cytosol. Oxaloacetate synthase, reversible (EC 2.3.3.1, 2.3.3.3, 4.1.3.7), encoded by 930778.3.1196.peg.
- ATP + Oxaloacetate → ADP + CO2 + Phosphoenolpyruvate in the cytosol. phosphoenolpyruvate carboxykinase (EC 4.1.1.49), encoded by SEENLE01_RS01705.
- L-malate + NAD+ → CO2 + NADH + Pyruvate in the cytosol. malic enzyme (NAD) (EC 1.1.1.38), encoded by SEENLE01_RS11820 or WP_011233047.1.
- Citrate → Acetate + Oxaloacetate in the cytosol. Citrate Lyase (EC 4.1.3.6), encoded by (SEENLE01_RS17015 or SEENLE01_RS20310) or (SEENLE01_RS17020 or SEENLE01_RS20305) or (SEENLE01_RS17010 or SEENLE01_RS20315).
- FADH2 + Ubiquinone-8 ⇌ FAD + Ubiquinol-8 in the cytosol. succinate dehyrdogenase (EC 1.3.99.1), encoded by ((SEENLE01_RS21955 or SEENLE01_RS16445) and (WP_000775561.1 or SEENLE01_RS16450 or SEENLE01_RS21950)) or SEENLE01_RS16460 or SEENLE01_RS16455.

Genes: 930778.3.1190_12.peg, 930778.3.1191_11.peg, 930778.3.2443_13.peg, SEENLE01_RS19785, SEENLE01_RS11030, WP_000099476.1, SEENLE01_RS17015, SEENLE01_RS20310, SEENLE01_RS17020, SEENLE01_RS20305, SEENLE01_RS17010, SEENLE01_RS20315, 930778.3.3925_22.peg, 930778.3.3927_24.peg, 930778.3.3928_26.peg, 930778.3.1163_36.peg, 930778.3.1164_34.peg, 930778.3.3942_36.peg, 930778.3.3972_35.peg, 930778.3.1570_7.peg, 930778.3.2108_7.peg, 930778.3.3104_41.peg, 930778.3.1286_38.peg, 930778.3.671_38.peg, SEENLE01_RS11820, WP_011233047.1, SEENLE01_RS00515, WP_006494236.1, 930778.3.1196.peg, SEENLE01_RS01705, SEENLE01_RS21955, SEENLE01_RS16445, WP_000775561.1, SEENLE01_RS16450, SEENLE01_RS21950, SEENLE01_RS16460, SEENLE01_RS16455, 930778.3.1194_33.peg, 930778.3.1195_29.peg, 930778.3.1188_20.peg, 930778.3.1189_21.peg